# Metabolic pathways - Actinoallomurus sp. NBC_01490 (part 6 of 10)
KEGG pathway actq01100
Organism: Actinoallomurus sp. NBC_01490 (Prokaryotes > Bacteria > Actinomycetota > Actinoallomurus)
Projected from a reference pathway through KEGG orthologs, so not all of it need apply to this organism.

Further reactions:
* 5'-Methylthioadenosine <=> 5-Methylthio-D-ribose. 5'-Methylthioadenosine + H2O <=> Adenine + 5-Methylthio-D-ribose (R01401, EC 3.2.2.9). Catalysed by adenosylhomocysteine nucleosidase: OG417_36455.
* 5'-Methylthioadenosine <=> S-Methyl-5-thio-D-ribose 1-phosphate. 5'-Methylthioadenosine + Orthophosphate <=> Adenine + S-Methyl-5-thio-D-ribose 1-phosphate (R01402, EC 2.4.2.28). Catalysed by 5'-methylthioadenosine phosphorylase: mtnP (OG417_15870), OG417_44440; purine-nucleoside/S-methyl-5'-thioadenosine phosphorylase / adenosine deaminase: pgeF.
* S-Methyl-5-thio-D-ribose 1-phosphate <=> S-Methyl-5-thio-D-ribulose 1-phosphate (R04420, EC 5.3.1.23). Catalysed by methylthioribose-1-phosphate isomerase: mtnA (OG417_43570).
* trans-Anhydromevalonate 5-phosphate <=> Isopentenyl phosphate. trans-Anhydromevalonate 5-phosphate <=> Isopentenyl phosphate + CO2 (R12895, EC 4.1.1.126). Catalysed by flavin prenyltransferase: OG417_51860, OG417_53590.
* 5-Methylphenazine-1-carboxylate <=> Pyocyanine. 5-Methylphenazine-1-carboxylate + NADH + Oxygen <=> Pyocyanine + NAD+ + CO2 + H2O (R11346, EC 1.14.13.218). Catalysed by 5-methylphenazine-1-carboxylate 1-monooxygenase: OG417_33960, OG417_37755.
* Dolichyl phosphate D-mannose + [Protein]-L-serine <=> (Man)1 (Ser/Thr)1. Dolichyl phosphate D-mannose + [Protein]-L-serine <=> Dolichyl phosphate + G13027 (R07620, EC 2.4.1.109). Catalysed by dolichyl-phosphate-mannose-protein mannosyltransferase: OG417_44210.
* CTP + D-Ribitol 5-phosphate <=> CDP-ribitol. CTP + D-Ribitol 5-phosphate <=> Diphosphate + CDP-ribitol (R02921, EC 2.7.7.40). Catalysed by ribitol-5-phosphate 2-dehydrogenase (NADP+) / D-ribitol-5-phosphate cytidylyltransferase: OG417_06925.
* 5-Aminopentanoate <=> 5-Oxopentanoate. 5-Aminopentanoate + 2-Oxoglutarate <=> 5-Oxopentanoate + L-Glutamate (R02274, EC 2.6.1.48). Catalysed by 4-aminobutyrate aminotransferase / (S)-3-amino-2-methylpropionate transaminase / 5-aminovalerate transaminase: gabT.
* 5-Oxopentanoate <=> Glutarate. 5-Oxopentanoate + NAD+ + H2O <=> Glutarate + NADH + H+ (R02401, EC 1.2.1.20). Catalysed by succinate-semialdehyde dehydrogenase / glutarate-semialdehyde dehydrogenase: OG417_05890, OG417_24775, OG417_35950, OG417_48675.
* Glutaryl-CoA <=> Crotonoyl-CoA. Glutaryl-CoA + Electron-transferring flavoprotein <=> Crotonoyl-CoA + Reduced electron-transferring flavoprotein + CO2 (R02488, EC 1.3.8.6). Catalysed by glutaryl-CoA dehydrogenase: OG417_15830, OG417_33545, OG417_48185.
* L-Lysine <=> D-Lysine (R00460, EC 5.1.1.10). Catalysed by amino-acid racemase: OG417_12930, OG417_34515, OG417_37310.
* Hydroxypyruvate <=> D-Glycerate. D-Glycerate + NAD+ <=> Hydroxypyruvate + NADH + H+ (R01388, EC 1.1.1.26). Catalysed by glyoxylate reductase: OG417_16485.
* D-Glycerate <=> 2-Phospho-D-glycerate. D-Glycerate + ATP <=> 2-Phospho-D-glycerate + ADP (R08572, EC 2.7.1.165). Catalysed by glycerate 2-kinase: OG417_12825, OG417_16495, OG417_23110.
* 4-Keto-anhydrotetracycline <=> 4-Amino-anhydrotetracycline (R09197). Catalysed by aminotransferase: dapC (OG417_43020).
* 2-Phosphoglycolate <=> Glycolate. 2-Phosphoglycolate + H2O <=> Glycolate + Orthophosphate (R01334, EC 3.1.3.18). Catalysed by phosphoglycolate phosphatase: OG417_46195.
* Glycolate + Oxygen <=> Glyoxylate + Hydrogen peroxide (R00475, EC 1.1.3.15). Catalysed by glycolate dehydrogenase FAD-linked subunit: OG417_18060, OG417_18860; glycolate dehydrogenase FAD-binding subunit: OG417_18055; glycolate dehydrogenase iron-sulfur subunit: OG417_18050.
* Malonyl-[acp] methyl ester <=> 3-Ketoglutaryl-[acp] methyl ester. Malonyl-[acp] methyl ester + Malonyl-[acyl-carrier protein] <=> 3-Ketoglutaryl-[acp] methyl ester + CO2 + Acyl-carrier protein (R10115, EC 2.3.1.179). Catalysed by 3-oxoacyl-[acyl-carrier-protein] synthase II: fabF.
* 3-Ketoglutaryl-[acp] methyl ester <=> 3-Hydroxyglutaryl-[acp] methyl ester. 3-Ketoglutaryl-[acp] methyl ester + NADPH + H+ <=> 3-Hydroxyglutaryl-[acp] methyl ester + NADP+ (R10116, EC 1.1.1.100). Catalysed by 3-oxoacyl-[acyl-carrier protein] reductase: OG417_01080, OG417_09185, OG417_11285, OG417_12925, OG417_16170, OG417_17060, fabG, OG417_30445, OG417_31710, OG417_31975, OG417_33145, OG417_33730, OG417_33760, OG417_39740, OG417_40425, OG417_44455, OG417_45625, OG417_51865.
* Glutaryl-[acp] methyl ester <=> 3-Ketopimeloyl-[acp] methyl ester. Glutaryl-[acp] methyl ester + Malonyl-[acyl-carrier protein] <=> 3-Ketopimeloyl-[acp] methyl ester + CO2 + Acyl-carrier protein (R10119, EC 2.3.1.179). Catalysed by 3-oxoacyl-[acyl-carrier-protein] synthase II: fabF.
* 3-Ketopimeloyl-[acp] methyl ester <=> 3-Hydroxypimeloyl-[acp] methyl ester. 3-Ketopimeloyl-[acp] methyl ester + NADPH + H+ <=> 3-Hydroxypimeloyl-[acp] methyl ester + NADP+ (R10120, EC 1.1.1.100). Catalysed by 3-oxoacyl-[acyl-carrier protein] reductase: OG417_01080, OG417_09185, OG417_11285, OG417_12925, OG417_16170, OG417_17060, fabG, OG417_30445, OG417_31710, OG417_31975, OG417_33145, OG417_33730, OG417_33760, OG417_39740, OG417_40425, OG417_44455, OG417_45625, OG417_51865.
* 1,7-Diphospho-1-epi-valienol <=> NDP-1-epi-valienol 7-phosphate. 1,7-Diphospho-1-epi-valienol + Nucleoside triphosphate <=> NDP-1-epi-valienol 7-phosphate + Diphosphate (R11246, EC 2.7.7.91). Catalysed by valienol-1-phosphate guanylyltransferase: OG417_31665.
* Uridine <=> alpha-D-Ribose 1-phosphate. Uridine + Orthophosphate <=> Uracil + alpha-D-Ribose 1-phosphate (R01876, EC 2.4.2.3). Catalysed by uridine phosphorylase: OG417_12360.
* alpha-D-Ribose 1-phosphate <=> D-Ribose 1,5-bisphosphate. alpha-D-Ribose 1-phosphate + ATP <=> D-Ribose 1,5-bisphosphate + ADP (R13089, EC 2.7.1.239). Catalysed by alpha-D-ribose-1-phosphate 5-kinase (ATP): OG417_38235.
* 4-Hydroxy-3-polyprenylbenzoate <=> 2-Polyprenylphenol. 2-Polyprenylphenol + CO2 <=> 4-Hydroxy-3-polyprenylbenzoate (R04985, EC 4.1.1.98). Catalysed by flavin prenyltransferase: OG417_51860, OG417_53590.
* 2-Methoxy-6-all-trans-polyprenyl-1,4-benzoquinol <=> 5-Methoxy-2-methyl-3-(all-trans-polyprenyl)benzene-1,4-diol. S-Adenosyl-L-methionine + 2-Methoxy-6-all-trans-polyprenyl-1,4-benzoquinol <=> S-Adenosyl-L-homocysteine + 5-Methoxy-2-methyl-3-(all-trans-polyprenyl)benzene-1,4-diol (R09737, EC 2.1.1.201). Catalysed by demethylmenaquinone methyltransferase / 2-methoxy-6-polyprenyl-1,4-benzoquinol methylase: OG417_49470.
* Xylitol <=> D-Xylulose. Xylitol + NAD+ <=> D-Xylulose + NADH + H+ (R01896, EC 1.1.1.14). Catalysed by L-iditol 2-dehydrogenase: OG417_10070, OG417_42240.
* D-Xylulose <=> D-Xylulose 5-phosphate. ATP + D-Xylulose <=> ADP + D-Xylulose 5-phosphate (R01639, EC 2.7.1.17). Catalysed by xylulokinase: OG417_21415, xylB (OG417_22000), OG417_33870, OG417_35370, xylB (OG417_52830).
* (GlcA)2 (GlcNAc)1 (S)1 <=> (GlcA)1 (GlcNAc)1 (S)1. G13040 + H2O <=> G09660 + D-Glucuronate (R07818, EC 3.2.1.31). Catalysed by beta-glucuronidase: uidA.
* Tetracycline <=> Chlortetracycline. Tetracycline + FADH2 + Cl- + Oxygen + H+ <=> Chlortetracycline + FAD + 2 H2O (R11478, EC 1.14.19.49). Catalysed by tetracycline 7-halogenase / FADH2 O2-dependent halogenase: OG417_42950.
* L-Galactose <=> L-Galactono-1,4-lactone. L-Galactose + NAD+ <=> L-Galactono-1,4-lactone + NADH + H+ (R07675, EC 1.1.1.122). Catalysed by D-threo-aldose 1-dehydrogenase: OG417_08770, OG417_33265.
* Oxaloacetate <=> L-Aspartate. L-Aspartate + 2-Oxoglutarate <=> Oxaloacetate + L-Glutamate (R00355, EC 2.6.1.1). Catalysed by aspartate aminotransferase: OG417_00990, OG417_05320, OG417_19905.
* Pyruvate <=> L-Alanine. L-Alanine + 2-Oxoglutarate <=> Pyruvate + L-Glutamate (R00258, EC 2.6.1.2). Catalysed by alanine-synthesizing transaminase: OG417_41345.
* 5,10-Methylenetetrahydromethanopterin <=> 5-Methyl-5,6,7,8-tetrahydromethanopterin. 5,10-Methylenetetrahydromethanopterin + Reduced coenzyme F420 <=> 5-Methyl-5,6,7,8-tetrahydromethanopterin + Coenzyme F420 (R04464, EC 1.5.98.2). Catalysed by 5,10-methylenetetrahydromethanopterin reductase: OG417_09765, OG417_33540, OG417_52320.
* N-Acetyl-L-citrulline <=> L-Citrulline. N-Acetyl-L-citrulline + H2O <=> Acetate + L-Citrulline (R09107, EC 3.5.1.16). Catalysed by acetylornithine deacetylase: OG417_00950, OG417_13285, OG417_38335, OG417_45575.
* Anthraniloyl-CoA <=> 2-Methylquinolin-4-ol. Anthraniloyl-CoA + 2 Malonyl-CoA <=> 2-Methylquinolin-4-ol + 3 CO2 + 3 CoA (R12049, EC 2.3.1.-). Catalysed by acyl carrier protein: OG417_25355, OG417_40730.
* 5-epi-Valiolone <=> Valienone. 5-epi-Valiolone <=> Valienone + H2O (R11233, EC 4.2.1.-). Catalysed by 5-epi-valiolone dehydratase: OG417_31650.
* Valienone 7-phosphate <=> Validone 7-phosphate (R11236). Catalysed by cyclitol reductase: OG417_31635.
* Validone 7-phosphate <=> Validamine 7-phosphate (R11238). Catalysed by validone 7-phosphate aminotransferase: OG417_31640.
* Indoleglycerol phosphate <=> Indole. Indoleglycerol phosphate <=> Indole + D-Glyceraldehyde 3-phosphate (R02340, EC 4.2.1.20). Catalysed by tryptophan synthase alpha chain: trpA; tryptophan synthase beta chain: trpB.
* Protomycinolide IV <=> Mycinamicin VIII. dTDP-D-desosamine + Protomycinolide IV <=> Mycinamicin VIII + dTDP (R10876, EC 2.4.1.-). Catalysed by protomycinolide IV desosaminyltransferase: OG417_42745.
* Acetate <=> Acetyl phosphate. ATP + Acetate <=> ADP + Acetyl phosphate (R00315, EC 2.7.2.1). Catalysed by acetate kinase: OG417_53285.
* Acetate <=> Acetyl-CoA. ATP + Acetate + CoA <=> AMP + Diphosphate + Acetyl-CoA (R00235, EC 6.2.1.1). Catalysed by acetyl-CoA synthetase: acs (OG417_00735), OG417_13435, acsA (OG417_25375).
* 2-Amino-3-carboxymuconate semialdehyde <=> 2-Aminomuconate semialdehyde. 2-Amino-3-carboxymuconate semialdehyde <=> 2-Aminomuconate semialdehyde + CO2 (R04323, EC 4.1.1.45). Catalysed by aminocarboxymuconate-semialdehyde decarboxylase: OG417_15285, OG417_37240.
* 5,10-Methylenetetrahydrofolate <=> 5-Methyltetrahydrofolate. 5-Methyltetrahydrofolate + NAD+ <=> 5,10-Methylenetetrahydrofolate + NADH + H+ (R07168, EC 1.5.1.54). Catalysed by methylenetetrahydrofolate reductase (NADH): OG417_09405, metF (OG417_19755), OG417_21105.
* 2-Oxo-3-hydroxy-4-phosphobutanoate <=> O-Phospho-4-hydroxy-L-threonine. O-Phospho-4-hydroxy-L-threonine + 2-Oxoglutarate <=> 2-Oxo-3-hydroxy-4-phosphobutanoate + L-Glutamate (R05085, EC 2.6.1.52). Catalysed by phosphoserine aminotransferase: serC.
* Pyridoxine phosphate <=> Pyridoxal phosphate. Pyridoxine phosphate + Oxygen <=> Hydrogen peroxide + Pyridoxal phosphate (R00278, EC 1.4.3.5). Catalysed by pyridoxamine 5'-phosphate oxidase: OG417_36665, pdxH (OG417_46095).
* D-Galactonate <=> 2-Dehydro-3-deoxy-D-galactonate. D-Galactonate <=> 2-Dehydro-3-deoxy-D-galactonate + H2O (R03033, EC 4.2.1.6). Catalysed by galactonate dehydratase: OG417_24680, OG417_28670.
* Nicotine <=> (S)-6-Hydroxynicotine. Nicotine + Acceptor + H2O <=> (S)-6-Hydroxynicotine + Reduced acceptor (R02860, EC 1.5.99.4). Catalysed by nicotine dehydrogenase subunit B: OG417_33505.
* (R)-Nicotine <=> (R)-6-Hydroxynicotine. (R)-Nicotine + Acceptor + H2O <=> (R)-6-Hydroxynicotine + Reduced acceptor (R07946, EC 1.5.99.4). Catalysed by nicotine dehydrogenase subunit B: OG417_33505.
* 6-Hydroxypseudooxynicotine <=> 2,6-Dihydroxypseudooxynicotine. 6-Hydroxypseudooxynicotine + Acceptor + H2O <=> 2,6-Dihydroxypseudooxynicotine + Reduced acceptor (R07514, EC 1.5.99.14). Catalysed by 6-hydroxypseudooxynicotine dehydrogenase subunit alpha: OG417_48805.
* Thiamin monophosphate <=> Thiamine. Thiamin monophosphate + H2O <=> Thiamine + Orthophosphate (R02135, EC 3.1.3.1, 3.1.3.100). Catalysed by alkaline phosphatase: phoA; ribosome biogenesis GTPase / thiamine phosphate phosphatase: rsgA (OG417_14660).
* L-Tryptophan <=> Tryptamine. L-Tryptophan <=> Tryptamine + CO2 (R00685, EC 4.1.1.105, 4.1.1.28). Catalysed by aromatic-L-amino-acid/L-tryptophan decarboxylase: OG417_27950, OG417_29015.
* 2-trans,6-trans-Farnesal <=> Farnesoic acid. 2-trans,6-trans-Farnesal + NAD+ + H2O <=> Farnesoic acid + NADH + H+ (R08146, EC 1.2.1.3). Catalysed by aldehyde dehydrogenase (NAD+): OG417_14520, OG417_32140, OG417_36930, OG417_45840.
* Maleamate <=> Maleic acid. Maleic acid + Ammonia <=> Maleamate + H2O (R03540, EC 3.5.1.107). Catalysed by maleamate amidohydrolase: OG417_39870.
* Maleic acid <=> Fumarate (R01087, EC 5.2.1.1). Catalysed by maleate isomerase: OG417_35970.
* L-Threonine <=> 2-Oxobutanoate. L-Threonine <=> 2-Oxobutanoate + Ammonia (R00996, EC 4.3.1.19). Catalysed by threonine dehydratase: OG417_13735, ilvA, OG417_44225, OG417_49480.
* (Gal)1 (GlcNAc)2 (S)1 <=> (Gal)1 (GlcNAc)1 (S)1. G13074 + H2O <=> G01391 + N-Acetyl-D-glucosamine (R07809, EC 3.2.1.52). Catalysed by hexosaminidase: OG417_12605, OG417_23470, OG417_25660, OG417_30315, OG417_31765.
* (Gal)1 (GlcNAc)2 (S)2 <=> (Gal)1 (GlcNAc)1 (S)1. G13073 + H2O <=> G01391 + N-Acetyl-D-glucosamine 6-sulfate (R07810, EC 3.2.1.52). Catalysed by hexosaminidase: OG417_12605, OG417_23470, OG417_25660, OG417_30315, OG417_31765.
* S-Adenosyl-L-homocysteine <=> S-Ribosyl-L-homocysteine. S-Adenosyl-L-homocysteine + H2O <=> S-Ribosyl-L-homocysteine + Adenine (R00194, EC 3.2.2.9). Catalysed by adenosylhomocysteine nucleosidase: OG417_36455.
* 7,8-Dihydroneopterin 3'-triphosphate <=> 6-Pyruvoyltetrahydropterin. 7,8-Dihydroneopterin 3'-triphosphate <=> 6-Pyruvoyltetrahydropterin + Triphosphate (R04286, EC 4.2.3.12). Catalysed by 6-pyruvoyltetrahydropterin/6-carboxytetrahydropterin synthase: OG417_45185.
* 3'-Demethylstaurosporine <=> Staurosporine. S-Adenosyl-L-methionine + 3'-Demethylstaurosporine <=> S-Adenosyl-L-homocysteine + Staurosporine (R05757, EC 2.1.1.139). Catalysed by O-methyltransferase StaMB: OG417_05145.
* 3,4-Dihydro-7-hydroxy-2-methylene-3-oxo-2H-1,4-benzoxazine-5-carboxylate <=> 3,4-Dihydro-7-methoxy-2-methylene-3-oxo-2H-1,4-benzoxazine-5-carboxylic acid (R11364, EC 2.1.1.-). Catalysed by O-methyltransferase: OG417_10575.
* L-Tyrosine <=> Tyramine. L-Tyrosine <=> Tyramine + CO2 (R00736, EC 4.1.1.28). Catalysed by aromatic-L-amino-acid/L-tryptophan decarboxylase: OG417_27950, OG417_29015.
* 6-Amino-6-deoxyfutalosine <=> Futalosine. 6-Amino-6-deoxyfutalosine + H2O <=> Futalosine + Ammonia (R10695, EC 3.5.4.40). Catalysed by aminodeoxyfutalosine deaminase: add (OG417_08575).
* Very-long-chain acyl-CoA <=> Very-long-chain alpha-carboxyacyl-CoA. ATP + Very-long-chain acyl-CoA + HCO3- <=> ADP + Orthophosphate + Very-long-chain alpha-carboxyacyl-CoA (R13256, EC 6.4.1.-). Catalysed by acetyl-CoA/propionyl-CoA/long-chain acyl-CoA carboxylase, biotin carboxylase, biotin carboxyl carrier protein: OG417_06490, OG417_13060; propionyl-CoA/long-chain acyl-CoA carboxylase carboxyl transferase subunit: OG417_06615; acyl-CoA carboxylase epsilon subunit: OG417_06610.
* (2R)-3-Sulfolactate <=> 3-Sulfopyruvate. (2R)-3-Sulfolactate + NAD+ <=> 3-Sulfopyruvate + NADH + H+ (R07136, EC 1.1.1.37). Catalysed by malate dehydrogenase: OG417_06275.
* L-Arginine <=> L-Ornithine + Urea. L-Arginine + H2O <=> L-Ornithine + Urea (R00551, EC 3.5.3.1). Catalysed by arginase: OG417_01565.
* 3-Oxopropanoate <=> Acetyl-CoA. 3-Oxopropanoate + CoA + NAD+ <=> Acetyl-CoA + CO2 + NADH + H+ (R00705, EC 1.2.1.18, 1.2.1.27). Catalysed by malonate-semialdehyde dehydrogenase (acetylating) / methylmalonate-semialdehyde dehydrogenase: OG417_17165.
* 3-Oxopropanoate <=> Acetyl-CoA. 3-Oxopropanoate + CoA + NADP+ <=> Acetyl-CoA + CO2 + NADPH + H+ (R00706, EC 1.2.1.18). Catalysed by malonate-semialdehyde dehydrogenase (acetylating) / methylmalonate-semialdehyde dehydrogenase: OG417_17165.
* O-Phospho-L-homoserine <=> L-Threonine. O-Phospho-L-homoserine + H2O <=> L-Threonine + Orthophosphate (R01466, EC 4.2.3.1). Catalysed by threonine synthase: thrC (OG417_09565), OG417_13280, OG417_30465, OG417_38375, thrC (OG417_46305).
* Cyclohexane-1-carboxylate <=> Cyclohexane-1-carbonyl-CoA. Cyclohexane-1-carboxylate + CoA + ATP <=> Cyclohexane-1-carbonyl-CoA + AMP + Diphosphate (R05620, EC 6.2.1.-). Catalysed by cyclohexanecarboxylate-CoA ligase: OG417_12750.
* 2-Hydroxycyclohexane-1-carbonyl-CoA <=> 2-Oxocyclohexane-1-carbonyl-CoA. 2-Hydroxycyclohexane-1-carbonyl-CoA + NAD+ <=> 2-Oxocyclohexane-1-carbonyl-CoA + NADH + H+ (R05582, EC 1.1.1.-). Catalysed by 2-hydroxycyclohexanecarboxyl-CoA dehydrogenase: OG417_38435.
* (GlcNAc)2 (Man)8 (Asn)1 <=> (GlcNAc)2 (Man)5 (Asn)1. G10694 + 3 H2O <=> G00012 + 3 D-Mannose (R12479, EC 3.2.1.113). Catalysed by mannosyl-oligosaccharide alpha-1,2-mannosidase: OG417_36860.
* (GalNAc)2 (GlcA)1 (S)1 <=> DWA-2. G13043 + H2O <=> DWA-2 + N-Acetylgalactosamine (R07824, EC 3.2.1.35). Catalysed by hyaluronoglucosaminidase: OG417_19275.
* Acetoacetate <=> (R)-3-Hydroxybutanoate. (R)-3-Hydroxybutanoate + NAD+ <=> Acetoacetate + NADH + H+ (R01361, EC 1.1.1.30). Catalysed by 3-hydroxybutyrate dehydrogenase: OG417_35755, OG417_51265.
* dTDP-3,4-dioxo-2,6-dideoxy-D-glucose <=> dTDP-3-amino-2,3,6-trideoxy-4-keto-D-glucose. dTDP-3,4-dioxo-2,6-dideoxy-D-glucose + L-Glutamate <=> dTDP-3-amino-2,3,6-trideoxy-4-keto-D-glucose + 2-Oxoglutarate (R06631, EC 2.6.1.-). Catalysed by dTDP-3-amino-2,3,6-trideoxy-4-keto-D-glucose/dTDP-3-amino-3,4,6-trideoxy-alpha-D-glucose/dTDP-2,6-dideoxy-D-kanosamine transaminase: OG417_42725.
* 3-Aminopropanal <=> beta-Alanine. 3-Aminopropanal + NAD+ + H2O <=> beta-Alanine + NADH + H+ (R00904, EC 1.2.1.3). Catalysed by aldehyde dehydrogenase (NAD+): OG417_14520, OG417_32140, OG417_36930, OG417_45840.
* 8-Amino-7-(carboxyamino)nonanoate <=> Dethiobiotin. 8-Amino-7-(carboxyamino)nonanoate + ATP <=> Dethiobiotin + ADP + Orthophosphate (R12934, EC 6.3.3.3). Catalysed by dethiobiotin synthetase: bioD.
* UDP-N-acetyl-alpha-D-glucosamine <=> UDP-N-acetyl-2-amino-2-deoxy-D-glucuronate. UDP-N-acetyl-alpha-D-glucosamine + 2 NAD+ + H2O <=> UDP-N-acetyl-2-amino-2-deoxy-D-glucuronate + 2 NADH + 2 H+ (R00421, EC 1.1.1.136). Catalysed by UDP-N-acetyl-D-glucosamine dehydrogenase: OG417_06940, OG417_12075, OG417_46665.
* GDP-mannose <=> GDP-4-dehydro-6-deoxy-D-mannose. GDP-mannose <=> GDP-4-dehydro-6-deoxy-D-mannose + H2O (R00888, EC 4.2.1.47). Catalysed by GDPmannose 4,6-dehydratase: OG417_23310.
* 1D-myo-Inositol 3-phosphate <=> myo-Inositol. 1D-myo-Inositol 3-phosphate + H2O <=> myo-Inositol + Orthophosphate (R01187, EC 3.1.3.25). Catalysed by myo-inositol-1(or 4)-monophosphatase: OG417_02225, OG417_29600, OG417_39140.
* N4-Acetylaminobutanal <=> 4-Acetamidobutanoate. N4-Acetylaminobutanal + NAD+ + H2O <=> 4-Acetamidobutanoate + NADH + H+ (R05050, EC 1.2.1.3). Catalysed by aldehyde dehydrogenase (NAD+): OG417_14520, OG417_32140, OG417_36930, OG417_45840.
* 5-Hydroxy-L-tryptophan <=> Serotonin. 5-Hydroxy-L-tryptophan <=> Serotonin + CO2 (R02701, EC 4.1.1.28). Catalysed by aromatic-L-amino-acid/L-tryptophan decarboxylase: OG417_27950, OG417_29015.
* 3,4-Dihydroxy-L-phenylalanine <=> Dopamine. 3,4-Dihydroxy-L-phenylalanine <=> Dopamine + CO2 (R02080, EC 4.1.1.28). Catalysed by aromatic-L-amino-acid/L-tryptophan decarboxylase: OG417_27950, OG417_29015.
* L-Arginine <=> Guanidinoacetate. L-Arginine + Glycine <=> L-Ornithine + Guanidinoacetate (R00565, EC 2.1.4.1). Catalysed by glycine amidinotransferase: OG417_44340.
* 1-Acyl-sn-glycerol 3-phosphate <=> Phosphatidate. Phosphatidate + CoA <=> 1-Acyl-sn-glycerol 3-phosphate + Acyl-CoA (R02241, EC 2.3.1.51). Catalysed by 1-acyl-sn-glycerol-3-phosphate acyltransferase: OG417_21755, OG417_30135, OG417_45610.
* 1,2-Diacyl-sn-glycerol <=> Triacylglycerol. Triacylglycerol + CoA <=> 1,2-Diacyl-sn-glycerol + Acyl-CoA (R02251, EC 2.3.1.20). Catalysed by wax synthase / diacylglycerol O-acyltransferase: OG417_32100.
* 2-Hydroxy-5-methyl-1-naphthoate <=> 2,7-Dihydroxy-5-methyl-1-naphthoate. 2-Hydroxy-5-methyl-1-naphthoate + 2 Reduced ferredoxin + 2 H+ + Oxygen <=> 2,7-Dihydroxy-5-methyl-1-naphthoate + 2 Oxidized ferredoxin + H2O (R10796, EC 1.14.15.31). Catalysed by 2-hydroxy-5-methyl-1-naphthoate 7-hydroxylase: OG417_35330, OG417_50140.
* Monodechloroaminopyrrolnitrin <=> Aminopyrrolnitrin. Monodechloroaminopyrrolnitrin + FADH2 + Cl- + Oxygen + H+ <=> Aminopyrrolnitrin + FAD + 2 H2O (R11106, EC 1.14.19.-). Catalysed by tetracycline 7-halogenase / FADH2 O2-dependent halogenase: OG417_42950.
* dTDP-3-oxo-4,6-dideoxy-D-glucose <=> dTDP-3-amino-3,4,6-trideoxy-D-glucose. dTDP-3-oxo-4,6-dideoxy-D-glucose + L-Glutamate <=> dTDP-3-amino-3,4,6-trideoxy-D-glucose + 2-Oxoglutarate (R06426, EC 2.6.1.106). Catalysed by dTDP-3-amino-2,3,6-trideoxy-4-keto-D-glucose/dTDP-3-amino-3,4,6-trideoxy-alpha-D-glucose/dTDP-2,6-dideoxy-D-kanosamine transaminase: OG417_42725.
* Sedoheptulose 7-phosphate <=> D-glycero-alpha-D-manno-Heptose 7-phosphate (R09769, EC 5.3.1.28). Catalysed by D-sedoheptulose 7-phosphate isomerase: OG417_12030, OG417_31320, OG417_31330, OG417_32325, OG417_35485, OG417_42680.
* 1,6-Anhydro-N-acetyl-beta-muramate <=> N-Acetylmuramic acid 6-phosphate. ATP + 1,6-Anhydro-N-acetyl-beta-muramate + H2O <=> ADP + N-Acetylmuramic acid 6-phosphate (R12755, EC 2.7.1.170). Catalysed by anhydro-N-acetylmuramic acid kinase: OG417_22385.
* Prephenate <=> 3-(4-Hydroxyphenyl)pyruvate. Prephenate + NAD+ <=> 3-(4-Hydroxyphenyl)pyruvate + CO2 + NADH + H+ (R01728, EC 1.3.1.12). Catalysed by prephenate dehydrogenase: OG417_21180.
* Phthalate <=> cis-4,5-Dihydroxycyclohexa-1(6),2-diene-1,2-dicarboxylate. Phthalate + Oxygen + NADH + H+ <=> cis-4,5-Dihydroxycyclohexa-1(6),2-diene-1,2-dicarboxylate + NAD+ (R03630, EC 1.14.12.7). Catalysed by phthalate 4,5-dioxygenase: OG417_26300.
* 4,5-Dihydroxyphthalate <=> 3,4-Dihydroxybenzoate. 4,5-Dihydroxyphthalate <=> 3,4-Dihydroxybenzoate + CO2 (R01635, EC 4.1.1.55). Catalysed by 4,5-dihydroxyphthalate decarboxylase: OG417_26265.
* 3,4-Dihydroxyphthalate <=> 3,4-Dihydroxybenzoate. 3,4-Dihydroxyphthalate <=> 3,4-Dihydroxybenzoate + CO2 (R01634, EC 4.1.1.69). Catalysed by 3,4-dihydroxyphthalate decarboxylase: OG417_26320, OG417_26445.
* Phosphatidate <=> CDP-diacylglycerol. CTP + Phosphatidate <=> Diphosphate + CDP-diacylglycerol (R01799, EC 2.7.7.41). Catalysed by phosphatidate cytidylyltransferase: OG417_17020.
* L-Ornithine <=> D-Ornithine (R00672, EC 5.1.1.10). Catalysed by amino-acid racemase: OG417_12930, OG417_34515, OG417_37310.
* L-Arogenate <=> L-Phenylalanine. L-Arogenate <=> L-Phenylalanine + H2O + CO2 (R00691, EC 4.2.1.51). Catalysed by prephenate dehydratase: pheA.
* L-Glutamate 5-semialdehyde <=> L-Glutamate. L-Glutamate 5-semialdehyde + NADP+ + H2O <=> L-Glutamate + NADPH + H+ (R13148, EC 1.2.1.88). Catalysed by 1-pyrroline-5-carboxylate dehydrogenase: pruA (OG417_07595), pruA (OG417_13175).
* O-Acetyl-L-serine + Hydrogen sulfide <=> L-Cysteine. O-Acetyl-L-serine + Hydrogen sulfide <=> L-Cysteine + Acetate (R00897, EC 2.5.1.47). Catalysed by cysteine synthase: OG417_26970.
* Nitrite <=> Ammonia. Ammonia + 3 NAD+ + 2 H2O <=> Nitrite + 3 NADH + 3 H+ (R00787, EC 1.7.1.15). Catalysed by nitrite reductase (NADH) large subunit: nirB (OG417_23200); nitrite reductase (NADH) small subunit: nirD (OG417_23195).
* Starch <=> D-Glucose 1-phosphate. Starch + Orthophosphate <=> Amylose + D-Glucose 1-phosphate (R02111, EC 2.4.1.1). Catalysed by glycogen phosphorylase: glgP (OG417_15990); 4-alpha-glucanotransferase: malQ (OG417_14470).
* UDP-N-acetyl-alpha-D-glucosamine <=> UDP-N-acetyl-D-mannosamine (R00420, EC 5.1.3.14). Catalysed by UDP-N-acetylglucosamine 2-epimerase (non-hydrolysing): wecB (OG417_06950).
* UDP-alpha-D-galactose <=> UDP-alpha-D-galactofuranose (R00505, EC 5.4.99.9). Catalysed by UDP-galactopyranose mutase: glf (OG417_26675).
* Hexadecanoic acid <=> Palmitoyl-CoA. ATP + Hexadecanoic acid + CoA <=> AMP + Palmitoyl-CoA + Diphosphate (R01280, EC 6.2.1.3). Catalysed by long-chain-fatty-acid---CoA ligase: OG417_08615, OG417_19600, OG417_22265, OG417_28930, OG417_30850, OG417_32880, OG417_41260, OG417_41320, OG417_52210.
* Ubiquinone + NADH + H+ => Ubiquinol + NAD+. Ubiquinone + NADH + H+ + 4 H+ <=> Ubiquinol + NAD+ + 4 H+ (R11945, EC 7.1.1.2). Catalysed by NADH-quinone oxidoreductase subunit A: OG417_04810, OG417_49460; NADH-quinone oxidoreductase subunit B: OG417_35600, OG417_49455; NADH-quinone oxidoreductase subunit C: OG417_04820, OG417_49450; NADH-quinone oxidoreductase subunit D: OG417_49445, OG417_49975; NADH-quinone oxidoreductase subunit E: nuoE (OG417_49440); NADH-quinone oxidoreductase subunit F: OG417_27585, nuoF (OG417_49435); NADH-quinone oxidoreductase subunit G: OG417_49430; NADH-quinone oxidoreductase subunit H: nuoH (OG417_04825), nuoH (OG417_49425); NADH-quinone oxidoreductase subunit I: OG417_04850, nuoI (OG417_49420); NADH-quinone oxidoreductase subunit J: OG417_04855, OG417_49415; NADH-quinone oxidoreductase subunit K: nuoK (OG417_04860), nuoK (OG417_49410); NADH-quinone oxidoreductase subunit L: OG417_04865, nuoL (OG417_49405); NADH-quinone oxidoreductase subunit M: OG417_04870, OG417_49400; NADH-quinone oxidoreductase subunit N: OG417_04875, nuoN (OG417_49395).
* D-Ribose 5-phosphate <=> 5-Phospho-alpha-D-ribose 1-diphosphate. ATP + D-Ribose 5-phosphate <=> AMP + 5-Phospho-alpha-D-ribose 1-diphosphate (R01049, EC 2.7.6.1). Catalysed by ribose-phosphate pyrophosphokinase: OG417_04765, OG417_25450, OG417_44015.
* D-Ribose 5-phosphate + D-Glyceraldehyde 3-phosphate + L-Glutamine <=> Pyridoxal phosphate. D-Ribose 5-phosphate + D-Glyceraldehyde 3-phosphate + L-Glutamine <=> Pyridoxal phosphate + L-Glutamate + 3 H2O + Orthophosphate (R10089, EC 4.3.3.6). Catalysed by pyridoxal 5'-phosphate synthase pdxS subunit: pdxS (OG417_26870); pyridoxal 5'-phosphate synthase pdxT subunit: pdxT (OG417_26880).
* 2-Oxoadipate <=> Glutaryl-CoA. 2-Oxoadipate + CoA + NAD+ <=> Glutaryl-CoA + CO2 + NADH + H+ (R01933, EC 1.2.1.-). Catalysed by dihydrolipoyl dehydrogenase: lpdA.
* 6-Deoxy-6-sulfo-D-fructose 1-phosphate <=> (2S)-3-Sulfolactaldehyde. 6-Deoxy-6-sulfo-D-fructose 1-phosphate <=> Glycerone phosphate + (2S)-3-Sulfolactaldehyde (R10760, EC 4.1.2.57). Catalysed by sulfofructosephosphate aldolase: OG417_35375.
* Malonyl-[acyl-carrier protein] + Hexadecanoyl-[acp] <=> 3-Oxostearoyl-[acp]. Hexadecanoyl-[acp] + Malonyl-[acyl-carrier protein] <=> 3-Oxostearoyl-[acp] + Acyl-carrier protein + CO2 (R07762, EC 2.3.1.179). Catalysed by 3-oxoacyl-[acyl-carrier-protein] synthase II: fabF.
* 3-Oxostearoyl-[acp] <=> (3R)-3-Hydroxyoctadecanoyl-[acyl-carrier protein]. 3-Oxostearoyl-[acp] + NADPH + H+ <=> (3R)-3-Hydroxyoctadecanoyl-[acyl-carrier protein] + NADP+ (R07763, EC 1.1.1.100). Catalysed by 3-oxoacyl-[acyl-carrier protein] reductase: OG417_01080, OG417_09185, OG417_11285, OG417_12925, OG417_16170, OG417_17060, fabG, OG417_30445, OG417_31710, OG417_31975, OG417_33145, OG417_33730, OG417_33760, OG417_39740, OG417_40425, OG417_44455, OG417_45625, OG417_51865.
* (2E)-Octadecenoyl-[acp] <=> Octadecanoyl-[acyl-carrier protein]. (2E)-Octadecenoyl-[acp] + NADH + H+ <=> Octadecanoyl-[acyl-carrier protein] + NAD+ (R07765, EC 1.3.1.9). Catalysed by enoyl-[acyl-carrier protein] reductase II: OG417_52215.
* Octanoic acid <=> [Lipoyl-carrier protein E2]-N6-octanoyl-L-lysine. ATP + Octanoic acid + Lipoyl-carrier protein E2 <=> [Lipoyl-carrier protein E2]-N6-octanoyl-L-lysine + AMP + Diphosphate (R12429, EC 6.3.1.20). Catalysed by lipoate---protein ligase: OG417_41070.
* Retinol <=> Retinal. Retinol + NAD+ <=> Retinal + NADH + H+ (R02124, EC 1.1.1.1). Catalysed by alcohol dehydrogenase: OG417_01065; S-(hydroxymethyl)glutathione dehydrogenase / alcohol dehydrogenase: OG417_14935; alcohol dehydrogenase, propanol-preferring: OG417_08360, OG417_29935, OG417_46065.
* CoA <=> Acyl-carrier protein. CoA + Apo-[acyl-carrier protein] <=> Adenosine 3',5'-bisphosphate + Acyl-carrier protein (R01625, EC 2.7.8.7). Catalysed by holo-[acyl-carrier protein] synthase: OG417_05745; enterobactin synthetase component D / holo-[acyl-carrier protein] synthase: OG417_42710.
* Acyl-carrier protein <=> Pantetheine 4'-phosphate. Acyl-carrier protein + H2O <=> Pantetheine 4'-phosphate + Apo-[acyl-carrier protein] (R01623, EC 3.1.4.14). Catalysed by [acyl-carrier-protein] phosphodiesterase: OG417_42715.
* Hexadecanoyl-[acp] <=> Hexadecenoyl-[acyl-carrier protein]. Hexadecanoyl-[acp] + 2 Reduced ferredoxin + Oxygen + 2 H+ <=> Hexadecenoyl-[acyl-carrier protein] + 2 Oxidized ferredoxin + 2 H2O (R08161, EC 1.14.19.2). Catalysed by acyl-[acyl-carrier protein] desaturase: OG417_09455, OG417_48210, OG417_50580.
* Acetoacetyl-CoA <=> Acetoacetate. Succinyl-CoA + Acetoacetate <=> Succinate + Acetoacetyl-CoA (R00410, EC 2.8.3.5). Catalysed by 3-oxoacid CoA-transferase subunit A: OG417_33230, OG417_36175, OG417_48660; 3-oxoacid CoA-transferase subunit B: OG417_33235, OG417_36170, OG417_48655.
* Acetoacetyl-CoA <=> Acetoacetate. ATP + Acetoacetate + CoA <=> AMP + Diphosphate + Acetoacetyl-CoA (R01357, EC 6.2.1.16). Catalysed by acetoacetyl-CoA synthetase: OG417_07655, OG417_21135.
